filtered-Reactions.tbl (DriesClose/Validation-PaRMMoSaHN): glucosinolate biosynthesis from hexahomomethionine
Organism: an organism or community that the file does not name
7 reactions and 4 genes.

1. L-Cysteine hydrogen-sulfide-lyase (deaminating; pyruvate-forming) (rxn00566_c0), EC 4.4.1.1, 4.2.1.15
   H2O + L-Cysteine → H+ + Pyruvate + NH3 + H2S  (cytosol)
   Genes: BCPNCO_00570 or BCPNCO_02180 or BCPNCO_02185 or BCPNCO_04915

2. L-Cystine L-Cysteine-lyase (deaminating) (rxn01735_c0), EC 4.4.1.1, 4.2.1.15
   H2O + L-Cystine ⇌ Pyruvate + NH3 + Thiocysteine  (cytosol)
   Genes: BCPNCO_00570 or BCPNCO_02180 or BCPNCO_02185 or BCPNCO_04915

3. Cystathionine L-homocysteine-lyase (deaminating) (rxn00950_c0), EC 4.4.1.13, 4.4.1.6, 4.4.1.8
   H2O + Cystathionine → Pyruvate + NH3 + Homocysteine  (cytosol)
   Genes: BCPNCO_04915

4. Selenocystathionine L-homocysteine-lyase (deaminating) (rxn03379_c0), EC 4.4.1.13, 4.4.1.6, 4.4.1.8
   H2O + Selenocystathionine → Pyruvate + NH3 + Selenohomocysteine  (cytosol)
   Genes: BCPNCO_04915

5. S-Alkyl-L-cysteine alkylthiol-lyase (deaminating) (rxn06282_c0), EC 4.4.1.13, 4.4.1.6, 4.4.1.8
   H2O + H+ + S-Alkyl-L-cysteine → Pyruvate + NH3 + Alkyl thiol  (cytosol)
   Genes: BCPNCO_04915

6. RS-CH2-CH(NH3+)COO- thiol-lyase (deaminating) (rxn06404_c0), EC 4.4.1.13, 4.4.1.6, 4.4.1.8
   H2O + H+ + S-Aryl-L-cysteine → Pyruvate + NH3 + RSH  (cytosol)
   Genes: BCPNCO_04915

7. L-cystathionine L-homocysteine-lyase (deaminating; pyruvate-forming) (rxn15166_c0), EC 4.4.1.13, 4.4.1.6, 4.4.1.8
   H2O + (2R)-2-azaniumyl-4-{[(2R)-2-azaniumyl-2-carboxylatoethyl]sulfanyl}butanoate → Pyruvate + NH3 + Homocysteine  (cytosol)
   Genes: BCPNCO_04915